Pathway: Butanoate metabolism - Staphylococcus aureus subsp. aureus ST398 (MRSA)
KEGG pathway sug00650
Organism: Staphylococcus aureus subsp. aureus ST398 (MRSA) (Prokaryotes > Bacteria > Bacilli > Staphylococcus)
Projected from a reference pathway through KEGG orthologs, so not all of it need apply to this organism.
Class: Metabolism > Carbohydrate metabolism

Reactions
Acetyl-CoA <=> Acetoacetyl-CoA. 2 Acetyl-CoA <=> CoA + Acetoacetyl-CoA (R00238, EC 2.3.1.9). Catalysed by acetyl-CoA C-acetyltransferase: SAPIG0434, SAPIG0650.
Acetoacetyl-CoA + Acetyl-CoA => (S)-3-Hydroxy-3-methylglutaryl-CoA. (S)-3-Hydroxy-3-methylglutaryl-CoA + CoA <=> Acetyl-CoA + H2O + Acetoacetyl-CoA (R01978, EC 2.3.3.10). Catalysed by hydroxymethylglutaryl-CoA synthase: SAPIG2596.
4-Aminobutanoate <=> Succinate semialdehyde. 4-Aminobutanoate + 2-Oxoglutarate <=> Succinate semialdehyde + L-Glutamate (R01648, EC 2.6.1.19). Catalysed by 4-aminobutyrate aminotransferase: SAPIG2652.
Succinate <=> Fumarate. Quinone + Succinate <=> Hydroquinone + Fumarate (R02164, EC 1.3.5.1). Catalysed by succinate dehydrogenase flavoprotein subunit: SAPIG1144; succinate dehydrogenase iron-sulfur subunit: SAPIG1145; succinate dehydrogenase cytochrome b subunit: SAPIG1143.
Pyruvate => Acetyl-CoA. Acetyl-CoA + Formate <=> CoA + Pyruvate (R00212, EC 2.3.1.54). Catalysed by formate C-acetyltransferase: pflB (SAPIG0235).
Pyruvate => (S)-2-Acetolactate. (S)-2-Acetolactate + CO2 <=> 2 Pyruvate (R00226, EC 2.2.1.6). Catalysed by acetolactate synthase I/II/III large subunit: ilvB (SAPIG2093), alsS (SAPIG2268); acetolactate synthase I/III small subunit: SAPIG2094.
(S)-2-Acetolactate => (R)-Acetoin. (S)-2-Acetolactate <=> (R)-Acetoin + CO2 (R02948, EC 4.1.1.5). Catalysed by acetolactate decarboxylase: budA (SAPIG2267), budA (SAPIG2649).
(R)-Acetoin <=> (R,R)-Butane-2,3-diol. (R,R)-Butane-2,3-diol + NAD+ <=> (R)-Acetoin + NADH + H+ (R02946, EC 1.1.1.4). Catalysed by meso-butanediol dehydrogenase / (S,S)-butanediol dehydrogenase / diacetyl reductase: SAPIG0140.
Diacetyl => (R)-Acetoin. (R)-Acetoin + NAD+ <=> Diacetyl + NADH + H+ (R02855, EC 1.1.1.303). Catalysed by meso-butanediol dehydrogenase / (S,S)-butanediol dehydrogenase / diacetyl reductase: SAPIG0140.
Diacetyl => (S)-Acetoin. Diacetyl + NADH + H+ <=> (S)-Acetoin + NAD+ (R09078, EC 1.1.1.304). Catalysed by meso-butanediol dehydrogenase / (S,S)-butanediol dehydrogenase / diacetyl reductase: SAPIG0140.
(S)-Acetoin <=> (S,S)-Butane-2,3-diol. (S,S)-Butane-2,3-diol + NAD+ <=> (S)-Acetoin + NADH + H+ (R03707, EC 1.1.1.76). Catalysed by meso-butanediol dehydrogenase / (S,S)-butanediol dehydrogenase / diacetyl reductase: SAPIG0140.
Pyruvate => Acetyl-CoA. 2 Reduced ferredoxin + Acetyl-CoA + CO2 + 2 H+ <=> 2 Oxidized ferredoxin + Pyruvate + CoA (R01196, EC 1.2.7.11). Catalysed by 2-oxoglutarate/2-oxoacid ferredoxin oxidoreductase subunit alpha: SAPIG1291; 2-oxoglutarate/2-oxoacid ferredoxin oxidoreductase subunit beta: SAPIG1292.
Butanal => Butanoyl-CoA. Butanal + CoA + NAD+ <=> Butanoyl-CoA + NADH + H+ (R01172, EC 1.2.1.10). Catalysed by acetaldehyde dehydrogenase / alcohol dehydrogenase: SAPIG0162.
(S)-3-Hydroxybutanoyl-CoA <=> Acetoacetyl-CoA. (S)-3-Hydroxybutanoyl-CoA + NAD+ <=> Acetoacetyl-CoA + NADH + H+ (R01975, EC 1.1.1.35). Catalysed by 3-hydroxyacyl-CoA dehydrogenase: SAPIG0242.
meso-2,3-Butanediol <=> (R)-Acetoin. meso-2,3-Butanediol + NAD+ <=> (R)-Acetoin + NADH + H+ (R10505, EC 1.1.1.-). Catalysed by meso-butanediol dehydrogenase / (S,S)-butanediol dehydrogenase / diacetyl reductase: SAPIG0140.
